MAGs_co_1366 (ParkinsonLab/ChickenGIT_modeling): fatty acid beta-oxidation I
Organism: an organism or community that the file does not name
22 reactions and 1 gene.

reaction | equation | compartment | EC | gene rule | PMID
rxn02181_c0: 3-Hydroxypropionyl-CoA hydro-lyase | 3-Hydroxypropanoyl-CoA <=> H2O + Acrylyl-CoA | cytosol | 4.2.1.17 | MAGs_co_1366_fna43_10146_10916 | -
rxn02888_c0: 3-Hydroxyisopentyl-CoA hydro-lyase | 3-Hydroxyisovaleryl-CoA <=> H2O + H+ + Dimethylacryloyl-CoA | cytosol | 4.2.1.17 | MAGs_co_1366_fna43_10146_10916 | -
rxn02911_c0: (S)-3-Hydroxydodecanoyl-CoA hydro-lyase | (S)-3-Hydroxydodecanoyl-CoA <=> H2O + (2E)-Dodecenoyl-CoA | cytosol | 4.2.1.17 | MAGs_co_1366_fna43_10146_10916 | -
rxn02934_c0: (2S,3S)-3-Hydroxy-2-methylbutanoyl-CoA hydro-liase | 2-methyl-3-hydroxy-butyryl-CoA <=> H2O + Tiglyl-CoA | cytosol | 4.2.1.17 | MAGs_co_1366_fna43_10146_10916 | -
rxn13450_c0: Enoyl-CoA-hydratase-1 | H2O + H+ + Tiglyl-CoA <=> 3-Hydroxy-2-methyl-butyryl-CoA | cytosol | 4.2.1.17 | MAGs_co_1366_fna43_10146_10916 | -
rxn02949_c0: (S)-3-Hydroxyisobutyryl-CoA hydro-lyase | H2O + Methacrylyl-CoA <=> (S)-3-Hydroxyisobutyryl-CoA | cytosol | 4.2.1.17 | MAGs_co_1366_fna43_10146_10916 | -
rxn03240_c0: (S)-3-Hydroxyhexadecanoyl-CoA hydro-lyase | (S)-3-Hydroxyhexadecanoyl-CoA <=> H2O + (2E)-Hexadecenoyl-CoA | cytosol | 4.2.1.17 | MAGs_co_1366_fna43_10146_10916 | -
rxn03241_c0: (S)-3-Hydroxytetradecanoyl-CoA hydro-lyase | (S)-3-Hydroxytetradecanoyl-CoA <=> H2O + (2E)-Tetradecenoyl-CoA | cytosol | 4.2.1.17 | MAGs_co_1366_fna43_10146_10916 | -
rxn03245_c0: (S)-Hydroxydecanoyl-CoA hydro-lyase | (S)-Hydroxydecanoyl-CoA <=> H2O + (2E)-Decenoyl-CoA | cytosol | 4.2.1.17 | MAGs_co_1366_fna43_10146_10916 | -
rxn03247_c0: (S)-Hydroxyoctanoyl-CoA hydro-lyase | (S)-Hydroxyoctanoyl-CoA <=> H2O + (2E)-Octenoyl-CoA | cytosol | 4.2.1.17 | MAGs_co_1366_fna43_10146_10916 | -
rxn03250_c0: (S)-Hydroxyhexanoyl-CoA hydro-lyase | (S)-Hydroxyhexanoyl-CoA <=> H2O + (2E)-Hexenoyl-CoA | cytosol | 4.2.1.17 | MAGs_co_1366_fna43_10146_10916 | -
rxn04274_c0: cis-2-Methyl-5-isopropylhexa-2,5-dienoyl-CoA hydro-lyase | H2O + cis-2-Methyl-5-isopropylhexa-2,5-dienoyl-CoA <=> 3-Hydroxy-2,6-dimethyl-5-methylene-heptanoyl-CoA | cytosol | 4.2.1.17 | MAGs_co_1366_fna43_10146_10916 | -
rxn04275_c0: trans-2-Methyl-5-isopropylhexa-2,5-dienoyl-CoA hydro-lyase | H2O + trans-2-Methyl-5-isopropylhexa-2,5-dienoyl-CoA <=> 3-Hydroxy-2,6-dimethyl-5-methylene-heptanoyl-CoA | cytosol | 4.2.1.17 | MAGs_co_1366_fna43_10146_10916 | -
rxn04751_c0: (3S)-3-hydroxyacyl-CoA hydro-lyase | H2O + 5-Carboxy-2-pentenoyl-CoA <=> H+ + (3S)-3-Hydroxyadipyl-CoA | cytosol | 4.2.1.17 | MAGs_co_1366_fna43_10146_10916 | -
rxn06216_c0: (3S)-3-Hydroxyacyl-CoA hydro-lyase | (S)-3-Hydroxyacyl-CoA <=> H2O + trans-2-Enoyl-CoA | cytosol | 4.2.1.17 | MAGs_co_1366_fna43_10146_10916 | -
rxn06347_c0: (3R)-3-Hydroxyacyl-CoA hydro-lyase | (R)-3-Hydroxyacyl-CoA <=> H2O + cis-2,3-Dehydroacyl-CoA | cytosol | 4.2.1.17 | MAGs_co_1366_fna43_10146_10916 | -
rxn07679_c0: rxn07679 | 3-Hydroxy-OPC8-CoA <=> H2O + trans-2-Enoyl-OPC8-CoA | cytosol | 4.2.1.17 | MAGs_co_1366_fna43_10146_10916 | -
rxn07683_c0: rxn07683 | 3-Hydroxy-OPC6-CoA <=> H2O + trans-2-Enoyl-OPC6-CoA | cytosol | 4.2.1.17 | MAGs_co_1366_fna43_10146_10916 | -
rxn07687_c0: rxn07687 | 3-Hydroxy-OPC4-CoA <=> H2O + trans-2-Enoyl-OPC4-CoA | cytosol | 4.2.1.17 | MAGs_co_1366_fna43_10146_10916 | -
rxn07882_c0: 3-hydroxy-5-methylhex-4-enoyl-CoA hydro-lyase | H2O + (2E)-5-Methylhexa-2,4-dienoyl-CoA <=> 3-Hydroxy-5-methylhex-4-enoyl-CoA | cytosol | 4.2.1.17 | MAGs_co_1366_fna43_10146_10916 | -
rxn08413_c0: 3-hydroxyacyl-CoA dehydratase (3-hydroxyoctadecanoyl-CoA) | (S)-3-Hydroxyoctadecanoyl-CoA <=> H2O + (2E)-Octadecenoyl-CoA | cytosol | 4.2.1.17 | MAGs_co_1366_fna43_10146_10916 | -
rxn11152_c0: Enoyl-CoA hydratase | H2O + H+ + Methacrylyl-CoA <=> 3-Hydroxyisobutyryl-CoA | cytosol | 4.2.1.17 | MAGs_co_1366_fna43_10146_10916 | -